One subsystem of 676.375 (emmamglass/ProbioticsAndWomensHealth), a genome-scale metabolic model of Vibrio fluvialis: 9 reactions and 3 genes.
The model file names no subsystems; reactions are grouped by the subsystem or pathway that their identifiers have in BiGG, VMH, KEGG or MetaCyc, so a group may be only a fragment of its pathway.
The model names genes by KEGG entries, such as hyn:F9K07_07025. These are probably homologs, not this organism's own genes.

- Cortodoxone + NADH + H+ <=> 17alpha,21-Dihydroxypregnenolone + NAD in the cytosol. 11-Deoxycortisol delta5-delat4-isomerase (EC 1.1.1.145, 5.3.3.1), encoded by hyn:F9K07_07025.
- DHA + NAD <=> Androstenedione + NADH + H+ in the cytosol. 3Beta-Hydroxyandrost-5-En-17-One:Nad+ 3-Oxidoreductase/Delta5-Delta-4 Isomerase (EC 1.1.1.145, 5.3.3.1), encoded by hyn:F9K07_07025.
- Testosterone + NADH + H+ <=> Androstenediol + NAD in the cytosol. Testosterone delta5-delat4-isomerase (EC 1.1.1.145, 5.3.3.1), encoded by hyn:F9K07_07025.
- 4-Androsten-16alpha-ol-3,17-dione + NADH + H+ <=> 16alpha-Hydroxydehydroepiandrosterone + NAD in the cytosol. 16alpha-Hydroxyandrost-4-ene-3,17-dione delta5-delat4-isomerase (EC 1.1.1.145, 5.3.3.1), encoded by hyn:F9K07_07025.
- Pregnenolone + NAD <=> Progesterone + NADH + H+ in the cytosol. Pregnenolone:NAD+ 3-oxidoreductase (EC 1.1.1.145, 5.3.3.1), encoded by hyn:F9K07_07025.
- Cortisol + NADH + H+ <=> 11beta,17alpha,21-Trihydroxypregnenolone + NAD in the cytosol. Cortisol delta5-delat4-isomerase (EC 1.1.1.145, 5.3.3.1), encoded by hyn:F9K07_07025.
- 21-Hydroxypregnenolone + NAD <=> DOC + NADH + H+ in the cytosol. 21-Hydroxypregnenolone:NAD+ 3-oxidoreductase (EC 1.1.1.145, 5.3.3.1), encoded by hyn:F9K07_07025.
- 17alpha-Hydroxypregnenolone + NAD <=> 17alpha-Hydroxyprogesterone + NADH + H+ in the cytosol. 17alpha-Hydroxypregnenolone:NAD+ 3-oxidoreductase (EC 1.1.1.145, 5.3.3.1), encoded by hyn:F9K07_07025.
- Estrone 3-sulfate + H2O => Estrone + Sulfate + H+ in the cytosol. Estrone 3-sulfate sulfohydrolase (EC 3.1.6.1, 3.1.6.2), encoded by vir:X953_15095 or pcay:FRD00_07775.

Subsystem: Steroid hormone biosynthesis